A KEGG organism pathway
Organism: Sulfurospirillum deleyianum (Prokaryotes > Bacteria > Campylobacterota > Sulfurospirillum) (part 2 of 5)
The steps and any description are KEGG's general ones. This genome's genes are matched to them by orthology.

Reaction sequence 13
5. O-Phospho-L-homoserine <=> L-Threonine. O-Phospho-L-homoserine + H2O <=> L-Threonine + Orthophosphate (R01466, EC 4.2.3.1). Catalysed by threonine synthase: Sdel_1352.

Reaction sequence 14
1. UDP-N-acetyl-alpha-D-glucosamine <=> UDP-2-acetamido-2,6-dideoxy-beta-L-arabino-hexos-4-ulose. UDP-N-acetyl-alpha-D-glucosamine <=> UDP-2-acetamido-2,6-dideoxy-beta-L-arabino-hexos-4-ulose + H2O (R09697, EC 4.2.1.115). Catalysed by UDP-N-acetylglucosamine 4,6-dehydratase: Sdel_2208.
2. UDP-2-acetamido-2,6-dideoxy-beta-L-arabino-hexos-4-ulose <=> UDP-4-amino-4,6-dideoxy-N-acetyl-beta-L-altrosamine. UDP-4-amino-4,6-dideoxy-N-acetyl-beta-L-altrosamine + 2-Oxoglutarate <=> UDP-2-acetamido-2,6-dideoxy-beta-L-arabino-hexos-4-ulose + L-Glutamate (R09825, EC 2.6.1.92). Catalysed by UDP-4-amino-4,6-dideoxy-L-N-acetyl-beta-L-altrosamine transaminase: Sdel_2209.
3. UDP-4-amino-4,6-dideoxy-N-acetyl-beta-L-altrosamine <=> UDP-2,4-bis(acetamido)-2,4,6-trideoxy-beta-L-altropyranose. UDP-4-amino-4,6-dideoxy-N-acetyl-beta-L-altrosamine + Acetyl-CoA <=> UDP-2,4-bis(acetamido)-2,4,6-trideoxy-beta-L-altropyranose + CoA (R09842, EC 2.3.1.202). Catalysed by UDP-4-amino-4,6-dideoxy-N-acetyl-beta-L-altrosamine N-acetyltransferase: Sdel_2212.
4. UDP-2,4-bis(acetamido)-2,4,6-trideoxy-beta-L-altropyranose <=> 2,4-Bis(acetamido)-2,4,6-trideoxy-beta-L-altropyranose. UDP-2,4-bis(acetamido)-2,4,6-trideoxy-beta-L-altropyranose + H2O <=> 2,4-Bis(acetamido)-2,4,6-trideoxy-beta-L-altropyranose + UDP (R09834, EC 3.6.1.57). Catalysed by UDP-2,4-diacetamido-2,4,6-trideoxy-beta-L-altropyranose hydrolase: Sdel_2211.
5. 2,4-Bis(acetamido)-2,4,6-trideoxy-beta-L-altropyranose <=> Pseudaminic acid. 2,4-Bis(acetamido)-2,4,6-trideoxy-beta-L-altropyranose + Phosphoenolpyruvate + H2O <=> Pseudaminic acid + Orthophosphate (R09841, EC 2.5.1.97). Catalysed by pseudaminic acid synthase: Sdel_2213.
6. Pseudaminic acid <=> CMP-pseudaminic acid. Pseudaminic acid + CTP <=> CMP-pseudaminic acid + Diphosphate (R09843, EC 2.7.7.81). Catalysed by pseudaminic acid cytidylyltransferase: Sdel_2210.

Reaction sequence 15
1. L-Glutamate <=> N-Acetyl-L-glutamate. Acetyl-CoA + L-Glutamate <=> CoA + N-Acetyl-L-glutamate (R00259, EC 2.3.1.1). Catalysed by amino-acid N-acetyltransferase: Sdel_0668; glutamate N-acetyltransferase / amino-acid N-acetyltransferase: Sdel_1609.
2. N-Acetyl-L-glutamate <=> N-Acetyl-L-glutamate 5-phosphate. ATP + N-Acetyl-L-glutamate <=> ADP + N-Acetyl-L-glutamate 5-phosphate (R02649, EC 2.7.2.8). Catalysed by acetylglutamate kinase: Sdel_1351.
3. N-Acetyl-L-glutamate 5-phosphate <=> N-Acetyl-L-glutamate 5-semialdehyde. N-Acetyl-L-glutamate 5-semialdehyde + Orthophosphate + NADP+ <=> N-Acetyl-L-glutamate 5-phosphate + NADPH + H+ (R03443, EC 1.2.1.38). Catalysed by N-acetyl-gamma-glutamyl-phosphate reductase: Sdel_0202.
4. N-Acetyl-L-glutamate 5-semialdehyde <=> N-Acetylornithine. N-Acetylornithine + 2-Oxoglutarate <=> N-Acetyl-L-glutamate 5-semialdehyde + L-Glutamate (R02283, EC 2.6.1.11). Catalysed by acetylornithine/N-succinyldiaminopimelate aminotransferase: Sdel_0875.
5. N-Acetylornithine <=> L-Ornithine. N-Acetylornithine + L-Glutamate <=> L-Ornithine + N-Acetyl-L-glutamate (R02282, EC 2.3.1.35). Catalysed by glutamate N-acetyltransferase / amino-acid N-acetyltransferase: Sdel_1609.

Reaction sequence 16
1. IMP <=> Xanthosine 5'-phosphate. IMP + NAD+ + H2O <=> Xanthosine 5'-phosphate + NADH + H+ (R01130, EC 1.1.1.205). Catalysed by IMP dehydrogenase: Sdel_0486.
2. Xanthosine 5'-phosphate <=> GMP. ATP + Xanthosine 5'-phosphate + Ammonia <=> AMP + Diphosphate + GMP (R01230, EC 6.3.5.2). Catalysed by GMP synthase (glutamine-hydrolysing): Sdel_0595. Alternatively: ATP + Xanthosine 5'-phosphate + L-Glutamine + H2O <=> AMP + Diphosphate + GMP + L-Glutamate (R01231, EC 6.3.5.2). Catalysed by GMP synthase (glutamine-hydrolysing): Sdel_0595.
3. GMP <=> GDP. ATP + GMP <=> ADP + GDP (R00332, EC 2.7.4.8). Catalysed by guanylate kinase: Sdel_0411.
4. GDP <=> GTP. ATP + GDP <=> ADP + GTP (R00330, EC 2.7.4.6). Catalysed by nucleoside-diphosphate kinase: Sdel_0225.

Reaction sequence 17
1. UMP <=> UDP. ATP + UMP <=> ADP + UDP (R00158, EC 2.7.4.22). Catalysed by uridylate kinase: Sdel_0645.
2. UDP <=> UTP. ATP + UDP <=> ADP + UTP (R00156, EC 2.7.4.6). Catalysed by nucleoside-diphosphate kinase: Sdel_0225.
3. UTP <=> CTP. ATP + UTP + Ammonia <=> ADP + Orthophosphate + CTP (R00571, EC 6.3.4.2). Catalysed by CTP synthase: Sdel_0045. Alternatively: ATP + UTP + L-Glutamine + H2O <=> ADP + Orthophosphate + CTP + L-Glutamate (R00573, EC 6.3.4.2). Catalysed by CTP synthase: Sdel_0045.
4. CTP <=> CDP. ATP + CDP <=> ADP + CTP (R00570, EC 2.7.4.6). Catalysed by nucleoside-diphosphate kinase: Sdel_0225.

Reaction sequence 18
1. Sedoheptulose 7-phosphate <=> D-glycero-beta-D-manno-Heptose 7-phosphate (R05645, EC 5.3.1.28). Catalysed by D-sedoheptulose 7-phosphate isomerase: Sdel_1812.
2. D-glycero-beta-D-manno-Heptose 7-phosphate <=> D-glycero-beta-D-manno-Heptose 1,7-bisphosphate. ATP + D-glycero-beta-D-manno-Heptose 7-phosphate <=> ADP + D-glycero-beta-D-manno-Heptose 1,7-bisphosphate (R05646, EC 2.7.1.167). Catalysed by D-beta-D-heptose 7-phosphate kinase / D-beta-D-heptose 1-phosphate adenosyltransferase: Sdel_1813.
3. D-glycero-beta-D-manno-Heptose 1,7-bisphosphate <=> D-glycero-beta-D-manno-Heptose 1-phosphate. D-glycero-beta-D-manno-Heptose 1,7-bisphosphate + H2O <=> D-glycero-beta-D-manno-Heptose 1-phosphate + Orthophosphate (R05647, EC 3.1.3.82). Catalysed by D-glycero-D-manno-heptose 1,7-bisphosphate phosphatase: Sdel_1815.
4. D-glycero-beta-D-manno-Heptose 1-phosphate <=> ADP-D-glycero-beta-D-manno-heptose. ATP + D-glycero-beta-D-manno-Heptose 1-phosphate <=> Diphosphate + ADP-D-glycero-beta-D-manno-heptose (R05644, EC 2.7.7.70). Catalysed by D-beta-D-heptose 7-phosphate kinase / D-beta-D-heptose 1-phosphate adenosyltransferase: Sdel_1813.
5. ADP-D-glycero-beta-D-manno-heptose <=> ADP-L-glycero-beta-D-manno-heptose (R05176, EC 5.1.3.20). Catalysed by ADP-L-glycero-D-manno-heptose 6-epimerase: Sdel_1814.

Reaction sequence 19
1. L-Aspartate <=> Iminoaspartate. L-Aspartate + Oxygen <=> Iminoaspartate + Hydrogen peroxide (R00481, EC 1.4.3.16). Catalysed by L-aspartate oxidase: Sdel_0593.
2. Iminoaspartate <=> Quinolinate. Quinolinate + 2 H2O + Orthophosphate <=> Iminoaspartate + Glycerone phosphate (R04292, EC 2.5.1.72). Catalysed by quinolinate synthase: Sdel_0238.
3. Quinolinate <=> Nicotinate D-ribonucleotide. Nicotinate D-ribonucleotide + Diphosphate + CO2 <=> Quinolinate + 5-Phospho-alpha-D-ribose 1-diphosphate (R03348, EC 2.4.2.19). Catalysed by nicotinate-nucleotide pyrophosphorylase (carboxylating): Sdel_0239.
4. Nicotinate D-ribonucleotide <=> Deamino-NAD+. ATP + Nicotinate D-ribonucleotide <=> Diphosphate + Deamino-NAD+ (R03005, EC 2.7.7.18). Catalysed by nicotinate-nucleotide adenylyltransferase: Sdel_0420.
5. Deamino-NAD+ <=> NAD+. ATP + Deamino-NAD+ + Ammonia <=> AMP + Diphosphate + NAD+ (R00189, EC 6.3.1.5). Catalysed by NAD+ synthase: Sdel_1348.

Reaction sequence 20
1. D-Fructose 6-phosphate + D-Glyceraldehyde 3-phosphate <=> D-Erythrose 4-phosphate + D-Xylulose 5-phosphate (R01067, EC 2.2.1.1). Catalysed by transketolase: Sdel_1933.
2. D-Erythrose 4-phosphate + D-Fructose 6-phosphate <=> Sedoheptulose 7-phosphate + D-Glyceraldehyde 3-phosphate. Sedoheptulose 7-phosphate + D-Glyceraldehyde 3-phosphate <=> D-Erythrose 4-phosphate + D-Fructose 6-phosphate (R08575, EC 2.2.1.2). Catalysed by transaldolase: Sdel_0209.
3. Sedoheptulose 7-phosphate + D-Glyceraldehyde 3-phosphate <=> D-Ribose 5-phosphate + D-Xylulose 5-phosphate (R01641, EC 2.2.1.1). Catalysed by transketolase: Sdel_1933.
4. D-Xylulose 5-phosphate <=> D-Ribulose 5-phosphate. D-Ribulose 5-phosphate <=> D-Xylulose 5-phosphate (R01529, EC 5.1.3.1). Catalysed by ribulose-phosphate 3-epimerase: Sdel_1607.
5. D-Ribulose 5-phosphate <=> D-Ribose 5-phosphate. D-Ribose 5-phosphate <=> D-Ribulose 5-phosphate (R01056, EC 5.3.1.6). Catalysed by ribose 5-phosphate isomerase B: Sdel_0842.

Reaction sequence 21
1. Pantothenate <=> D-4'-Phosphopantothenate. ATP + Pantothenate <=> ADP + D-4'-Phosphopantothenate (R03018, EC 2.7.1.33). Catalysed by type III pantothenate kinase: Sdel_0585.
2. D-4'-Phosphopantothenate <=> (R)-4'-Phosphopantothenoyl-L-cysteine. CTP + D-4'-Phosphopantothenate + L-Cysteine <=> CMP + Diphosphate + (R)-4'-Phosphopantothenoyl-L-cysteine (R04231, EC 6.3.2.5). Catalysed by phosphopantothenoylcysteine decarboxylase / phosphopantothenate---cysteine ligase: Sdel_1124.
3. (R)-4'-Phosphopantothenoyl-L-cysteine <=> Pantetheine 4'-phosphate. (R)-4'-Phosphopantothenoyl-L-cysteine <=> Pantetheine 4'-phosphate + CO2 (R03269, EC 4.1.1.36). Catalysed by phosphopantothenoylcysteine decarboxylase / phosphopantothenate---cysteine ligase: Sdel_1124.
4. Pantetheine 4'-phosphate <=> Dephospho-CoA. ATP + Pantetheine 4'-phosphate <=> Diphosphate + Dephospho-CoA (R03035, EC 2.7.7.3). Catalysed by pantetheine-phosphate adenylyltransferase: Sdel_1286.
5. Dephospho-CoA <=> CoA. ATP + Dephospho-CoA <=> ADP + CoA (R00130, EC 2.7.1.24). Catalysed by dephospho-CoA kinase: Sdel_0071.

Reaction sequence 22
1. Pimeloyl-[acyl-carrier protein] <=> 8-Amino-7-oxononanoate. Pimeloyl-[acyl-carrier protein] + L-Alanine <=> 8-Amino-7-oxononanoate + Acyl-carrier protein + CO2 (R10124, EC 2.3.1.47). Catalysed by 8-amino-7-oxononanoate synthase: Sdel_1664.
2. New starting compound: Pimeloyl-CoA <=> 8-Amino-7-oxononanoate. Pimeloyl-CoA + L-Alanine <=> 8-Amino-7-oxononanoate + CoA + CO2 (R03210, EC 2.3.1.47). Catalysed by 8-amino-7-oxononanoate synthase: Sdel_1664.
3. 8-Amino-7-oxononanoate <=> 7,8-Diaminononanoate. S-Adenosyl-L-methionine + 8-Amino-7-oxononanoate <=> S-Adenosyl-4-methylthio-2-oxobutanoate + 7,8-Diaminononanoate (R03231, EC 2.6.1.62). Catalysed by adenosylmethionine---8-amino-7-oxononanoate aminotransferase: Sdel_1425.
4. 7,8-Diaminononanoate <=> Dethiobiotin. ATP + 7,8-Diaminononanoate + CO2 <=> ADP + Orthophosphate + Dethiobiotin (R03182, EC 6.3.3.3). Catalysed by dethiobiotin synthetase: Sdel_1640.
5. Dethiobiotin <=> Biotin. Dethiobiotin + Sulfur donor + 2 S-Adenosyl-L-methionine + 2 e- + 2 H+ <=> Biotin + 2 L-Methionine + 2 5'-Deoxyadenosine (R01078, EC 2.8.1.6). Catalysed by biotin synthase: Sdel_2231.

Reaction sequence 23
1. GTP <=> (8S)-3',8-Cyclo-7,8-dihydroguanosine 5'-triphosphate. GTP + S-Adenosyl-L-methionine + Reduced acceptor <=> (8S)-3',8-Cyclo-7,8-dihydroguanosine 5'-triphosphate + 5'-Deoxyadenosine + L-Methionine + Acceptor (R09394, EC 4.1.99.22). Catalysed by GTP 3',8-cyclase: Sdel_0159.
2. (8S)-3',8-Cyclo-7,8-dihydroguanosine 5'-triphosphate <=> Precursor Z. (8S)-3',8-Cyclo-7,8-dihydroguanosine 5'-triphosphate + H2O <=> Precursor Z + Diphosphate (R11372, EC 4.6.1.17). Catalysed by cyclic pyranopterin monophosphate synthase: Sdel_2265.
3. Precursor Z <=> Molybdopterin. Precursor Z + 2 Thiocarboxy-[sulfur-carrier protein] <=> Molybdopterin + 2 Sulfur-carrier protein (R09395, EC 2.8.1.12). Catalysed by molybdopterin synthase catalytic subunit: Sdel_2151.
4. Molybdopterin <=> Adenylated molybdopterin. ATP + Molybdopterin <=> Diphosphate + Adenylated molybdopterin (R09726, EC 2.7.7.75). Catalysed by molybdopterin adenylyltransferase: Sdel_1336.
5. Adenylated molybdopterin <=> Molybdoenzyme molybdenum cofactor. Adenylated molybdopterin + Molybdate <=> Molybdoenzyme molybdenum cofactor + AMP + H2O (R09735, EC 2.10.1.1). Catalysed by molybdopterin molybdotransferase: Sdel_0160, Sdel_1283, Sdel_2150.

Reaction sequence 24
1. Chorismate <=> 3-[(1-Carboxyvinyl)oxy]benzoate. Chorismate <=> 3-[(1-Carboxyvinyl)oxy]benzoate + H2O (R10666, EC 4.2.1.151). Catalysed by chorismate dehydratase: Sdel_2188.
2. 3-[(1-Carboxyvinyl)oxy]benzoate <=> 6-Amino-6-deoxyfutalosine. S-Adenosyl-L-methionine + 3-[(1-Carboxyvinyl)oxy]benzoate + H2O <=> 6-Amino-6-deoxyfutalosine + L-Methionine + HCO3- (R10667, EC 2.5.1.120). Catalysed by aminodeoxyfutalosine synthase: Sdel_1686.
3. 6-Amino-6-deoxyfutalosine <=> Dehypoxanthine futalosine. 6-Amino-6-deoxyfutalosine + H2O <=> Dehypoxanthine futalosine + Adenine (R10668, EC 3.2.2.30). Catalysed by adenosylhomocysteine/aminodeoxyfutalosine nucleosidase: Sdel_0526.
4. Dehypoxanthine futalosine <=> Cyclic dehypoxanthine futalosine. Dehypoxanthine futalosine + S-Adenosyl-L-methionine <=> Cyclic dehypoxanthine futalosine + 5'-Deoxyadenosine + L-Methionine (R08588, EC 1.21.98.1). Catalysed by cyclic dehypoxanthinyl futalosine synthase: Sdel_0850.
5. Cyclic dehypoxanthine futalosine <=> 1,4-Dihydroxy-6-naphthoate. Cyclic dehypoxanthine futalosine <=> 1,4-Dihydroxy-6-naphthoate + Glycerone (R08589, EC 4.1.99.29). Catalysed by 5,8-dihydroxy-2-naphthoate synthase: Sdel_2237.

Reaction sequence 25
1. IMP <=> N6-(1,2-Dicarboxyethyl)-AMP. GTP + IMP + L-Aspartate <=> GDP + Orthophosphate + N6-(1,2-Dicarboxyethyl)-AMP (R01135, EC 6.3.4.4). Catalysed by adenylosuccinate synthase: Sdel_1927.
2. N6-(1,2-Dicarboxyethyl)-AMP <=> AMP. N6-(1,2-Dicarboxyethyl)-AMP <=> Fumarate + AMP (R01083, EC 4.3.2.2). Catalysed by adenylosuccinate lyase: Sdel_0055.
3. AMP <=> ADP. ATP + AMP <=> 2 ADP (R00127, EC 2.7.4.3). Catalysed by adenylate kinase: Sdel_0652.
4. ADP <=> ATP. ATP + NDP <=> ADP + Nucleoside triphosphate (R00331, EC 2.7.4.6). Catalysed by nucleoside-diphosphate kinase: Sdel_0225.

Reaction sequence 26
1. D-Ribulose 5-phosphate <=> D-Arabinose 5-phosphate. D-Arabinose 5-phosphate <=> D-Ribulose 5-phosphate (R01530, EC 5.3.1.13). Catalysed by arabinose-5-phosphate isomerase: Sdel_0064.
2. D-Arabinose 5-phosphate <=> 3-Deoxy-D-manno-octulosonate 8-phosphate. 3-Deoxy-D-manno-octulosonate 8-phosphate + Orthophosphate <=> Phosphoenolpyruvate + D-Arabinose 5-phosphate + H2O (R03254, EC 2.5.1.55). Catalysed by 2-dehydro-3-deoxyphosphooctonate aldolase (KDO 8-P synthase): Sdel_1750.
3. 3-Deoxy-D-manno-octulosonate 8-phosphate <=> 3-Deoxy-D-manno-octulosonate. 3-Deoxy-D-manno-octulosonate 8-phosphate + H2O <=> 3-Deoxy-D-manno-octulosonate + Orthophosphate (R03350, EC 3.1.3.45). Catalysed by 3-deoxy-D-manno-octulosonate 8-phosphate phosphatase (KDO 8-P phosphatase): Sdel_0664.
4. 3-Deoxy-D-manno-octulosonate <=> CMP-3-deoxy-D-manno-octulosonate. CTP + 3-Deoxy-D-manno-octulosonate <=> Diphosphate + CMP-3-deoxy-D-manno-octulosonate (R03351, EC 2.7.7.38). Catalysed by 3-deoxy-manno-octulosonate cytidylyltransferase (CMP-KDO synthetase): Sdel_1353.

Reaction sequence 27
1. 3-Methyl-2-oxobutanoic acid + Acetyl-CoA <=> alpha-Isopropylmalate. alpha-Isopropylmalate + CoA <=> Acetyl-CoA + 3-Methyl-2-oxobutanoic acid + H2O (R01213, EC 2.3.3.13). Catalysed by 2-isopropylmalate synthase: Sdel_1758.
2. alpha-Isopropylmalate => (2R,3S)-3-Isopropylmalate. alpha-Isopropylmalate <=> 2-Isopropylmaleate + H2O (R03968, EC 4.2.1.33). Catalysed by 3-isopropylmalate/(R)-2-methylmalate dehydratase large subunit: Sdel_2259; 3-isopropylmalate/(R)-2-methylmalate dehydratase small subunit: Sdel_1517. Then: (2R,3S)-3-Isopropylmalate <=> 2-Isopropylmaleate + H2O (R04001, EC 4.2.1.33). Catalysed by 3-isopropylmalate/(R)-2-methylmalate dehydratase large subunit: Sdel_2259; 3-isopropylmalate/(R)-2-methylmalate dehydratase small subunit: Sdel_1517.
3. (2R,3S)-3-Isopropylmalate <=> 4-Methyl-2-oxopentanoate. (2R,3S)-3-Isopropylmalate + NAD+ <=> (2S)-2-Isopropyl-3-oxosuccinate + NADH + H+ (R04426, EC 1.1.1.85). Catalysed by 3-isopropylmalate dehydrogenase: Sdel_1516. Then: 4-Methyl-2-oxopentanoate + CO2 <=> (2S)-2-Isopropyl-3-oxosuccinate (R01652). Non-enzymatic.

Reaction sequence 28 (genes listed for only part of it)
1. Acetyl-CoA <=> Malonyl-CoA. ATP + Acetyl-CoA + HCO3- <=> ADP + Orthophosphate + Malonyl-CoA (R00742, EC 6.4.1.2). Catalysed by acetyl-CoA carboxylase, biotin carboxylase subunit: Sdel_2198; acetyl-CoA carboxylase carboxyl transferase subunit alpha: Sdel_1834; acetyl-CoA carboxylase carboxyl transferase subunit beta: Sdel_0532; acetyl-CoA carboxylase biotin carboxyl carrier protein: Sdel_2199.
2. Malonyl-CoA <=> Malonyl-[acyl-carrier protein]. Malonyl-CoA + Acyl-carrier protein <=> CoA + Malonyl-[acyl-carrier protein] (R01626, EC 2.3.1.39). Catalysed by [acyl-carrier-protein] S-malonyltransferase: Sdel_0525.
3. From the substrate of step 1: Acetyl-CoA <=> Acetyl-[acyl-carrier protein]. Reaction R01624. No gene is listed for this step.
4. Acetyl-[acyl-carrier protein] + Malonyl-[acyl-carrier protein] <=> Acetoacetyl-[acp]. Reaction R04355 (Sdel_2110, Sdel_2123, Sdel_1835), as in step 1 of reaction sequence 1.
  Alternative to steps 3-4: Acetyl-CoA + Malonyl-[acyl-carrier protein] <=> Acetoacetyl-[acp]. Acetyl-CoA + Malonyl-[acyl-carrier protein] <=> Acetoacetyl-[acp] + CoA + CO2 (R10707, EC 2.3.1.180). Catalysed by 3-oxoacyl-[acyl-carrier-protein] synthase III: Sdel_0229, Sdel_2118.

Reaction sequence 29
1. 5-(2-Hydroxyethyl)-4-methylthiazole <=> 4-Methyl-5-(2-phosphooxyethyl)thiazole. ATP + 5-(2-Hydroxyethyl)-4-methylthiazole <=> ADP + 4-Methyl-5-(2-phosphooxyethyl)thiazole (R04448, EC 2.7.1.50). Catalysed by hydroxyethylthiazole kinase: Sdel_1175.
2. New starting compound: 4-Amino-5-hydroxymethyl-2-methylpyrimidine <=> 4-Amino-2-methyl-5-(phosphooxymethyl)pyrimidine. ATP + 4-Amino-5-hydroxymethyl-2-methylpyrimidine <=> ADP + 4-Amino-2-methyl-5-(phosphooxymethyl)pyrimidine (R03471, EC 2.7.1.49). Catalysed by hydroxymethylpyrimidine/phosphomethylpyrimidine kinase: Sdel_1176.
3. 4-Amino-2-methyl-5-(phosphooxymethyl)pyrimidine <=> 4-Amino-5-hydroxymethyl-2-methylpyrimidine diphosphate. ATP + 4-Amino-2-methyl-5-(phosphooxymethyl)pyrimidine <=> ADP + 4-Amino-5-hydroxymethyl-2-methylpyrimidine diphosphate (R04509, EC 2.7.4.7). Catalysed by hydroxymethylpyrimidine/phosphomethylpyrimidine kinase: Sdel_1176.
4. 4-Amino-5-hydroxymethyl-2-methylpyrimidine diphosphate + 4-Methyl-5-(2-phosphooxyethyl)thiazole <=> Thiamin monophosphate. 4-Amino-5-hydroxymethyl-2-methylpyrimidine diphosphate + 4-Methyl-5-(2-phosphooxyethyl)thiazole <=> Diphosphate + Thiamin monophosphate (R03223, EC 2.5.1.3). Catalysed by thiamine-phosphate pyrophosphorylase: Sdel_0820, Sdel_1132.

Reaction sequence 30
1. GDP-mannose <=> GDP-4-dehydro-6-deoxy-D-mannose. GDP-mannose <=> GDP-4-dehydro-6-deoxy-D-mannose + H2O (R00888, EC 4.2.1.47). Catalysed by GDPmannose 4,6-dehydratase: Sdel_1790.
2. GDP-4-dehydro-6-deoxy-D-mannose <=> GDP-4-dehydro-3,6-dideoxy-alpha-D-mannose. GDP-4-dehydro-6-deoxy-D-mannose + L-Glutamate <=> GDP-4-dehydro-3,6-dideoxy-alpha-D-mannose + 2-Oxoglutarate + Ammonia (R11409, EC 4.2.1.168). Catalysed by GDP-4-dehydro-6-deoxy-alpha-D-mannose 3-dehydratase: Sdel_1788.
3. GDP-4-dehydro-3,6-dideoxy-alpha-D-mannose <=> GDP-beta-L-colitose. GDP-beta-L-colitose + NAD+ <=> GDP-4-dehydro-3,6-dideoxy-alpha-D-mannose + NADH + H+ (R10420, EC 1.1.1.356). Catalysed by GDP-L-colitose synthase: Sdel_1789. Alternatively: GDP-beta-L-colitose + NADP+ <=> GDP-4-dehydro-3,6-dideoxy-alpha-D-mannose + NADPH + H+ (R10421, EC 1.1.1.356). Catalysed by GDP-L-colitose synthase: Sdel_1789.

Reaction sequence 31
1. L-Glutamate <=> L-Glutamyl 5-phosphate. ATP + L-Glutamate <=> ADP + L-Glutamyl 5-phosphate (R00239, EC 2.7.2.11). Catalysed by glutamate 5-kinase: Sdel_0505.
2. L-Glutamyl 5-phosphate <=> L-Glutamate 5-semialdehyde. L-Glutamate 5-semialdehyde + Orthophosphate + NADP+ <=> L-Glutamyl 5-phosphate + NADPH + H+ (R03313, EC 1.2.1.41). Catalysed by glutamate-5-semialdehyde dehydrogenase: Sdel_1312.
3. L-Glutamate 5-semialdehyde <=> (S)-1-Pyrroline-5-carboxylate. L-Glutamate 5-semialdehyde <=> (S)-1-Pyrroline-5-carboxylate + H2O (R03314). Non-enzymatic.
4. (S)-1-Pyrroline-5-carboxylate <=> L-Proline. L-Proline + NADP+ <=> (S)-1-Pyrroline-5-carboxylate + NADPH + H+ (R01251, EC 1.5.1.2). Catalysed by pyrroline-5-carboxylate reductase: Sdel_1723.

Reaction sequence 32
1. Nitrate <=> Nitrite. Nitrite + Acceptor + H2O <=> Nitrate + Reduced acceptor (R00798, EC 1.7.99.-). Catalysed by nitrate reductase (cytochrome): Sdel_0724; nitrate reductase (cytochrome), electron transfer subunit: Sdel_0727. Alternatively: 2 Ferrocytochrome + Nitrate <=> 2 Ferricytochrome + Nitrite + H2O (R03071, EC 1.9.6.1). Catalysed by nitrate reductase (cytochrome): Sdel_0724.
2. Nitrite <=> Ammonia. Ammonia + 2 H2O + 6 Ferricytochrome c <=> Nitrite + 6 Ferrocytochrome c + 6 H+ (R05712, EC 1.7.2.2). Catalysed by nitrite reductase (cytochrome c-552): Nitrite reductase (cytochrome (Sdel_0707); cytochrome c nitrite reductase small subunit: Sdel_0706.

Reaction sequence 33
1. Phosphatidate <=> CDP-diacylglycerol. CTP + Phosphatidate <=> Diphosphate + CDP-diacylglycerol (R01799, EC 2.7.7.41). Catalysed by phosphatidate cytidylyltransferase: Sdel_2250.
2. CDP-diacylglycerol <=> Phosphatidylserine. CDP-diacylglycerol + L-Serine <=> CMP + Phosphatidylserine (R01800, EC 2.7.8.8). Catalysed by CDP-diacylglycerol---serine O-phosphatidyltransferase: Sdel_1759.
3. Phosphatidylserine <=> Phosphatidylethanolamine. Phosphatidylserine <=> Phosphatidylethanolamine + CO2 (R02055, EC 4.1.1.65). Catalysed by phosphatidylserine decarboxylase: Sdel_0749, Sdel_1760.

Reaction sequence 34
1. Carbamoyl phosphate + L-Ornithine <=> L-Citrulline. Carbamoyl phosphate + L-Ornithine <=> Orthophosphate + L-Citrulline (R01398, EC 2.1.3.3). Catalysed by ornithine carbamoyltransferase: Sdel_0382.
2. L-Citrulline + L-Aspartate <=> N-(L-Arginino)succinate. ATP + L-Citrulline + L-Aspartate <=> AMP + Diphosphate + N-(L-Arginino)succinate (R01954, EC 6.3.4.5). Catalysed by argininosuccinate synthase: Sdel_1027.
3. N-(L-Arginino)succinate <=> L-Arginine + Fumarate. N-(L-Arginino)succinate <=> Fumarate + L-Arginine (R01086, EC 4.3.2.1). Catalysed by argininosuccinate lyase: Sdel_0607.

Reaction sequence 35
1. L-Serine <=> O-Acetyl-L-serine. L-Serine + Acetyl-CoA <=> O-Acetyl-L-serine + CoA (R00586, EC 2.3.1.30). Catalysed by serine O-acetyltransferase: Sdel_1290.
2. O-Acetyl-L-serine + Hydrogen sulfide <=> L-Cysteine. O-Acetyl-L-serine + Hydrogen sulfide <=> L-Cysteine + Acetate (R00897, EC 2.5.1.47). Catalysed by cysteine synthase: Sdel_1332.

Reaction sequence 36
1. Acetyl-CoA <=> Acetyl phosphate. Acetyl-CoA + Orthophosphate <=> CoA + Acetyl phosphate (R00230, EC 2.3.1.8). Catalysed by phosphate acetyltransferase: Sdel_1045.
2. Acetyl phosphate <=> Acetate. ATP + Acetate <=> ADP + Acetyl phosphate (R00315, EC 2.7.2.1). Catalysed by acetate kinase: Sdel_1044.

Reaction sequence 37
1. UDP-glucose <=> UDP-glucuronate. UDP-glucose + H2O + 2 NAD+ <=> UDP-glucuronate + 2 NADH + 2 H+ (R00286, EC 1.1.1.22). Catalysed by UDPglucose 6-dehydrogenase: Sdel_1795.
2. UDP-glucuronate <=> UDP-D-galacturonate (R01385, EC 5.1.3.6). Catalysed by UDP-glucuronate 4-epimerase: Sdel_1792.

Reaction sequence 38 (genes listed for only part of it)
1. Acetyl-CoA + Oxaloacetate <=> Citrate. Reaction R00351 (Sdel_2232), as in step 1 of reaction sequence 10.
2. Citrate <=> Isocitrate. Reaction R01325 (Sdel_0970), as in step 2 of reaction sequence 10. Then: Reaction R01900 (Sdel_0970), as in step 2 of reaction sequence 10. Alternatively: Reaction R01324 (Sdel_0970), as in step 2 of reaction sequence 10.
3. Isocitrate <=> 2-Oxoglutarate. Reaction R01899 (Sdel_1089), as in step 3 of reaction sequence 10. Then: Reaction R00268 (Sdel_1089), as in step 3 of reaction sequence 10. Alternatively: Reaction R00267 (Sdel_1089), as in step 3 of reaction sequence 10.
4. 2-Oxoglutarate + Enzyme N6-(lipoyl)lysine => [Dihydrolipoyllysine-residue succinyltransferase] S-succinyldihydrolipoyllysine. Reaction R00621 then R03316 or R01700. No gene is listed for this step.
5. [Dihydrolipoyllysine-residue succinyltransferase] S-succinyldihydrolipoyllysine => Succinyl-CoA + Enzyme N6-(dihydrolipoyl)lysine. Reaction R02570. No gene is listed for this step.
6. Enzyme N6-(dihydrolipoyl)lysine <=> Enzyme N6-(lipoyl)lysine. Reaction R07618. No gene is listed for this step.
  Alternative to steps 4-5: 2-Oxoglutarate <=> Succinyl-CoA. 2 Reduced ferredoxin + Succinyl-CoA + CO2 + 2 H+ <=> 2 Oxidized ferredoxin + 2-Oxoglutarate + CoA (R01197, EC 1.2.7.11, 1.2.7.3). Catalysed by 2-oxoglutarate/2-oxoacid ferredoxin oxidoreductase subunit alpha: Sdel_1083; 2-oxoglutarate/2-oxoacid ferredoxin oxidoreductase subunit beta: Sdel_1082; 2-oxoglutarate ferredoxin oxidoreductase subunit delta: Sdel_1084; 2-oxoglutarate ferredoxin oxidoreductase subunit gamma: Sdel_1081.
7. Succinyl-CoA <=> Succinate. ATP + Succinate + CoA <=> ADP + Orthophosphate + Succinyl-CoA (R00405, EC 6.2.1.5). Catalysed by succinyl-CoA synthetase alpha subunit: Sdel_1086; succinyl-CoA synthetase beta subunit: Sdel_1087.
8. Succinate <=> Fumarate. Quinone + Succinate <=> Hydroquinone + Fumarate (R02164, EC 1.3.5.1). Catalysed by succinate dehydrogenase flavoprotein subunit: Sdel_0395; succinate dehydrogenase cytochrome b subunit: Sdel_1184; succinate dehydrogenase iron-sulfur subunit: Sdel_0396; succinate dehydrogenase subunit C: Sdel_0394.
9. Fumarate <=> (S)-Malate. (S)-Malate <=> Fumarate + H2O (R01082, EC 4.2.1.2). Catalysed by fumarate hydratase subunit alpha: Sdel_1275; fumarate hydratase subunit beta: Sdel_1276.
10. (S)-Malate <=> Oxaloacetate. (S)-Malate + NAD+ <=> Oxaloacetate + NADH + H+ (R00342, EC 1.1.1.37). Catalysed by malate dehydrogenase: Sdel_1088. Alternatively: (S)-Malate + Quinone <=> Oxaloacetate + Hydroquinone (R00361, EC 1.1.5.4). Catalysed by malate dehydrogenase (quinone): Sdel_0497.

Reaction sequence 39 (genes listed for only part of it)
1. Acetyl-CoA <=> Pyruvate. 2 Reduced ferredoxin + Acetyl-CoA + CO2 + 2 H+ <=> 2 Oxidized ferredoxin + Pyruvate + CoA (R01196, EC 1.2.7.1, 1.2.7.11). Catalysed by 2-oxoglutarate/2-oxoacid ferredoxin oxidoreductase subunit alpha: Sdel_1083; 2-oxoglutarate/2-oxoacid ferredoxin oxidoreductase subunit beta: Sdel_1082; pyruvate-ferredoxin/flavodoxin oxidoreductase: Sdel_1898. Alternatively: Pyruvate + CoA + Oxidized flavodoxin <=> Acetyl-CoA + CO2 + Reduced flavodoxin (R10866, EC 1.2.8.1). Catalysed by pyruvate-ferredoxin/flavodoxin oxidoreductase: Sdel_1898.
2. Pyruvate <=> Phosphoenolpyruvate. ATP + Pyruvate + H2O <=> AMP + Phosphoenolpyruvate + Orthophosphate (R00199, EC 2.7.9.2). Catalysed by pyruvate, water dikinase: Sdel_0972.
3. Phosphoenolpyruvate <=> Oxaloacetate. Reaction R00345. No gene is listed for this step.
  Alternative to steps 2-3: Pyruvate <=> Oxaloacetate. ATP + Pyruvate + HCO3- <=> ADP + Orthophosphate + Oxaloacetate (R00344, EC 6.4.1.1). Catalysed by pyruvate carboxylase subunit A: Sdel_1847; pyruvate carboxylase subunit B: Sdel_0604.
4. Oxaloacetate <=> (S)-Malate. Reaction R00342 (Sdel_1088), as in step 10 of reaction sequence 38.
5. (S)-Malate <=> Fumarate. Reaction R01082 (Sdel_1275, Sdel_1276), as in step 9 of reaction sequence 38.
6. Fumarate <=> Succinate. Reaction R02164 (Sdel_0395, Sdel_1184, Sdel_0396, Sdel_0394), as in step 8 of reaction sequence 38.
7. Succinate <=> Succinyl-CoA. Reaction R00405 (Sdel_1086, Sdel_1087), as in step 7 of reaction sequence 38.
8. Succinyl-CoA <=> 2-Oxoglutarate. Reaction R01197 (Sdel_1083, Sdel_1082, Sdel_1084, Sdel_1081), as in the alternative to steps 4-5 of reaction sequence 38.
9. 2-Oxoglutarate <=> Isocitrate. Reaction R00267 (Sdel_1089), as in step 3 of reaction sequence 10.
10. Isocitrate <=> cis-Aconitate. Reaction R01900 (Sdel_0970), as in step 2 of reaction sequence 10.
11. cis-Aconitate <=> Citrate. Reaction R01325 (Sdel_0970), as in step 2 of reaction sequence 10.
12. Citrate <=> (3S)-Citryl-CoA. Reaction R01322. No gene is listed for this step.
13. (3S)-Citryl-CoA <=> Oxaloacetate + Acetyl-CoA. Reaction R00354. No gene is listed for this step.

Reaction sequence 40 (genes listed for only part of it)
1. 5-Phospho-alpha-D-ribose 1-diphosphate + L-Glutamine <=> 5-Phosphoribosylamine. 5-Phosphoribosylamine + Diphosphate + L-Glutamate <=> L-Glutamine + 5-Phospho-alpha-D-ribose 1-diphosphate + H2O (R01072, EC 2.4.2.14). Catalysed by amidophosphoribosyltransferase: Sdel_0174.
2. 5-Phosphoribosylamine <=> 5'-Phosphoribosylglycinamide. ATP + 5-Phosphoribosylamine + Glycine <=> ADP + Orthophosphate + 5'-Phosphoribosylglycinamide (R04144, EC 6.3.4.13). Catalysed by phosphoribosylamine---glycine ligase: Sdel_0597.
3. 5'-Phosphoribosylglycinamide <=> 5'-Phosphoribosyl-N-formylglycinamide. 10-Formyltetrahydrofolate + 5'-Phosphoribosylglycinamide <=> Tetrahydrofolate + 5'-Phosphoribosyl-N-formylglycinamide (R04325, EC 2.1.2.2). Catalysed by phosphoribosylglycinamide formyltransferase 1: Sdel_2163. Alternatively: Formate + ATP + 5'-Phosphoribosylglycinamide <=> ADP + Orthophosphate + 5'-Phosphoribosyl-N-formylglycinamide (R06974, EC 6.3.1.21). Catalysed by phosphoribosylglycinamide formyltransferase 2: Sdel_1905.
4. 5'-Phosphoribosyl-N-formylglycinamide <=> 2-(Formamido)-N1-(5'-phosphoribosyl)acetamidine. ATP + 5'-Phosphoribosyl-N-formylglycinamide + L-Glutamine + H2O <=> ADP + Orthophosphate + 2-(Formamido)-N1-(5'-phosphoribosyl)acetamidine + L-Glutamate (R04463, EC 6.3.5.3). Catalysed by phosphoribosylformylglycinamidine synthase subunit PurS: Sdel_1403; phosphoribosylformylglycinamidine synthase subunit PurQ / glutaminase: Sdel_1404; phosphoribosylformylglycinamidine synthase subunit PurL: Sdel_1450.
5. 2-(Formamido)-N1-(5'-phosphoribosyl)acetamidine <=> Aminoimidazole ribotide. ATP + 2-(Formamido)-N1-(5'-phosphoribosyl)acetamidine <=> ADP + Orthophosphate + Aminoimidazole ribotide (R04208, EC 6.3.3.1). Catalysed by phosphoribosylformylglycinamidine cyclo-ligase: Sdel_0070.
6. Aminoimidazole ribotide <=> 5-Carboxyamino-1-(5-phospho-D-ribosyl)imidazole. Reaction R07404. No gene is listed for this step.
7. 5-Carboxyamino-1-(5-phospho-D-ribosyl)imidazole <=> 1-(5-Phospho-D-ribosyl)-5-amino-4-imidazolecarboxylate (R07405, EC 5.4.99.18). Catalysed by 5-(carboxyamino)imidazole ribonucleotide mutase: Sdel_1657.
8. 1-(5-Phospho-D-ribosyl)-5-amino-4-imidazolecarboxylate <=> 1-(5'-Phosphoribosyl)-5-amino-4-(N-succinocarboxamide)-imidazole. ATP + 1-(5-Phospho-D-ribosyl)-5-amino-4-imidazolecarboxylate + L-Aspartate <=> ADP + Orthophosphate + 1-(5'-Phosphoribosyl)-5-amino-4-(N-succinocarboxamide)-imidazole (R04591, EC 6.3.2.6). Catalysed by phosphoribosylaminoimidazole-succinocarboxamide synthase: Sdel_1402.
9. 1-(5'-Phosphoribosyl)-5-amino-4-(N-succinocarboxamide)-imidazole <=> 1-(5'-Phosphoribosyl)-5-amino-4-imidazolecarboxamide. 1-(5'-Phosphoribosyl)-5-amino-4-(N-succinocarboxamide)-imidazole <=> Fumarate + 1-(5'-Phosphoribosyl)-5-amino-4-imidazolecarboxamide (R04559, EC 4.3.2.2). Catalysed by adenylosuccinate lyase: Sdel_0055.
10. 1-(5'-Phosphoribosyl)-5-amino-4-imidazolecarboxamide <=> 1-(5'-Phosphoribosyl)-5-formamido-4-imidazolecarboxamide. 10-Formyltetrahydrofolate + 1-(5'-Phosphoribosyl)-5-amino-4-imidazolecarboxamide <=> Tetrahydrofolate + 1-(5'-Phosphoribosyl)-5-formamido-4-imidazolecarboxamide (R04560, EC 2.1.2.3). Catalysed by phosphoribosylaminoimidazolecarboxamide formyltransferase / IMP cyclohydrolase: Sdel_1438.

The pathway described above: Metabolic pathways - Sulfurospirillum deleyianum
KEGG pathway sdl01100
